FNEB6-bin-3 (celawson87/reverseEcology): Valine, leucine and isoleucine degradation
Organism: an organism or community that the file does not name
7 reactions and 4 genes.
The model file names no subsystems; reactions are grouped by the subsystem or pathway that their identifiers have in BiGG, VMH, KEGG or MetaCyc, so a group may be only a fragment of its pathway.

reaction | equation | compartment | EC | gene rule | PMID
rxn01925_c: 2 methylpropanoyl CoA enzyme N6 dihydrolipoyllysine S 2 methylpropanoyltransferase | Dihydrolipoamide + Isobutyryl-CoA <-> CoA + S-(2-Methylpropionyl)-dihydrolipoamide | cytosol | 2.3.1.168 | FNEB6-bin-3_CDS_1865 or FNEB6-bin-3_CDS_1458 | -
rxn01575_c: L-Isoleucine:2-oxoglutarate aminotransferase | 2-Oxoglutarate + L-Isoleucine <-> L-Glutamate + 3MOP | cytosol | 2.6.1.42 | FNEB6-bin-3_CDS_1663 | -
rxn00903_c: L-Valine:2-oxoglutarate aminotransferase | 2-Oxoglutarate + L-Valine <-> L-Glutamate + 3-Methyl-2-oxobutanoate | cytosol | 2.6.1.42, 2.6.1.6 | FNEB6-bin-3_CDS_1663 | -
rxn00806_c: L-Leucine:2-oxoglutarate aminotransferase | 2-Oxoglutarate + L-Leucine <-> L-Glutamate + 4MOP | cytosol | 2.6.1.42, 2.6.1.6, 2.6.1.67 | FNEB6-bin-3_CDS_1663 | -
rxn06586_c: 3 methylbutanoyl CoA enzyme N6 dihydrolipoyllysine S 3 methylbutanoyltransferase | Dihydrolipoamide + Isovaleryl-CoA <-> CoA + S-(3-Methylbutanoyl)-dihydrolipoamide-E | cytosol | 2.3.1.168 | FNEB6-bin-3_CDS_1458 or FNEB6-bin-3_CDS_1865 | -
rxn00807_c: (2S)-alpha-Leucine 2,3-aminomutase | L-Leucine <-> L-beta-Leucine | cytosol | 5.4.3.7 | FNEB6-bin-3_CDS_2438 | -
rxn06335_c: S 2 methylbutanoyl CoA enzyme N6 dihydrolipoyllysine S 2 methylbutanoyltransferase | Dihydrolipoamide + 2-Methylbutyryl-CoA <-> CoA + S-(2-Methylbutanoyl)-dihydrolipoamide-E | cytosol | 2.3.1.168 | FNEB6-bin-3_CDS_1865 or FNEB6-bin-3_CDS_1458 | -

Genes: FNEB6-bin-3_CDS_1865, FNEB6-bin-3_CDS_1458, FNEB6-bin-3_CDS_1663, FNEB6-bin-3_CDS_2438